KBase model GCF_000304735.1: Amino sugar and nucleotide sugar metabolism
Organism: Borreliella afzelii HLJ01
8 reactions and 7 genes.
The model file names no subsystems; reactions are grouped by the subsystem or pathway that their identifiers have in BiGG, VMH, KEGG or MetaCyc, so a group may be only a fragment of its pathway.

- H2O + N-Acetyl-D-glucosamine 6-phosphate <-> Acetate + D-Glucosamine phosphate in the cytosol. N-Acetyl-D-glucosamine-6-phosphate amidohydrolase (EC 3.5.1.25), encoded by BAFHLJ01_RS00720.
- H2O + D-Glucosamine phosphate <-> NH3 + D-fructose-6-phosphate in the cytosol. D-glucosamine-6-phosphate aminohydrolase (ketol isomerizing) (EC 3.5.99.6), encoded by BAFHLJ01_RS00725.
- N-Acetyl-D-glucosamine 6-phosphate <-> N-Acetylmannosamine 6-phosphate in the cytosol. N-Acetyl-D-glucosamine 6-phosphate 2-epimerase (EC 5.1.3.9), encoded by BAFHLJ01_RS03265.
- NADP + UDP-MurNAc <-> NADPH + H+ + UDP-N-acetylglucosamine enolpyruvate in the cytosol. UDP-N-acetylmuramate:NADP+ oxidoreductase (EC 1.1.1.158, 1.3.1.98), encoded by BAFHLJ01_RS03005.
- UDP-N-acetylglucosamine + Phosphoenolpyruvate <-> Phosphate + UDP-N-acetylglucosamine enolpyruvate in the cytosol. Phosphoenolpyruvate:UDP-N-acetyl-D-glucosamine 1-carboxyvinyl-transferase (EC 2.5.1.7), encoded by BAFHLJ01_RS02390.
- H2O + Chitobiose -> 2 N-Acetyl-D-glucosamine in the cytosol. chitobiose N-acetylglucosaminohydrolase (EC 3.2.1.52), encoded by BAFHLJ01_RS03130 and BAFHLJ01_RS00010.
- N-Acetyl-D-glucosamine 6-phosphate -> N-Acetyl-D-glucosamine1-phosphate in the cytosol. N-Acetyl-D-glucosamine 1-phosphate 1,6-phosphomutase (EC 5.4.2.3), no gene assigned.
- UTP + N-Acetyl-D-glucosamine1-phosphate -> PPi + UDP-N-acetylglucosamine in the cytosol. UTP:N-acetyl-alpha-D-glucosamine-1-phosphate uridylyltransferase (EC 2.7.7.23), no gene assigned.